KBase model GCF_000092905.1: Lysine degradation
Organism: Kyrpidia tusciae DSM 2912
3 reactions and 14 genes.
The model file names no subsystems; reactions are grouped by the subsystem or pathway that their identifiers have in BiGG, VMH, KEGG or MetaCyc, so a group may be only a fragment of its pathway.

1. L-lysine carboxy-lyase (cadaverine-forming), EC 4.1.1.18
   L-Lysine + H+ → CO2 + Cadaverine  (cytosol)
   Genes: BTUS_RS02420

2. 6-Amino-2-oxohexanoate cyclation
   2-Oxo-6-aminocaproate → H2O + H+ + delta1-Piperideine-2-carboxylate  (cytosol)

3. Butanoyl-CoA:(acceptor) 2,3-oxidoreductase, EC 1.3.1.44, 1.3.8.1
   NADH + H+ + Crotonyl-CoA → NAD + Butyryl-CoA  (cytosol)
   Genes: (BTUS_RS01775 and BTUS_RS06310) or (BTUS_RS08575 and BTUS_RS12305 and BTUS_RS06330 and BTUS_RS08580 and BTUS_RS05825 and BTUS_RS16280 and BTUS_RS05315 and BTUS_RS06195 and BTUS_RS05855 and BTUS_RS06360 and BTUS_RS16285)